Cysteine and methionine metabolism in Allochromatium vinosum DSM 180
Subsystem of KBase model GCF_000025485.1, a genome-scale metabolic model of Allochromatium vinosum DSM 180. It holds 12 reactions and 13 genes.
The model file names no subsystems; reactions are grouped by the subsystem or pathway that their identifiers have in BiGG, VMH, KEGG or MetaCyc, so a group may be only a fragment of its pathway.

reaction | equation | compartment | EC | gene rule | PMID
rxn00423_c0: acetyl-CoA:L-serine O-acetyltransferase | Acetyl-CoA + L-Serine -> CoA + O-Acetyl-L-serine | cytosol | 2.3.1.30 | ALVIN_RS04275 | -
rxn00649_c0: O3-acetyl-L-serine:hydrogen-sulfide 2-amino-2-carboxyethyltransferase | H2S + O-Acetyl-L-serine -> Acetate + L-Cysteine | cytosol | 2.5.1.47, 2.5.1.65 | ALVIN_RS11100 | -
rxn03057_c0: 5-Methylthio-5-deoxy-D-ribose-1-phosphate ketol-isomerase | methylthioribose-1-phosphate <-> methylthioribulose-1-phosphate | cytosol | 5.3.1.23 | ALVIN_RS09885 | -
rxn00952_c0: O-acetyl-L-homoserine:hydrogen sulfide S-(3-amino-3-carboxypropyl)transferase | H2S + O-Acetyl-L-homoserine -> Acetate + Homocysteine | cytosol | 2.5.1.49, 4.2.99.10 | ALVIN_RS05095 and ALVIN_RS07635 | -
rxn03052_c0: 5-Methyltetrahydropteroyltri-L-glutamate:L-homocysteine S-methyltransferase | Homocysteine + 5-Methyltetrahydropteroyltri-L-glutamate <-> L-Methionine + Tetrahydropteroyltri-L-glutamate | cytosol | 2.1.1.14 | ALVIN_RS11265 | -
rxn00126_c0: ATP:L-methionine S-adenosyltransferase | H2O + ATP + L-Methionine -> Phosphate + PPi + S-Adenosyl-L-methionine + H+ | cytosol | 2.5.1.6 | ALVIN_RS01595 | -
rxn06077_c0: L-methionine:oxidized-thioredoxin S-oxidoreductase | H2O + L-Methionine + trdox <-> L-Methionine S-oxide + trdrd | cytosol | 1.8.4.13, 1.8.4.14 | ALVIN_RS00405 and ALVIN_RS09730 | -
rxn06078_c0: O-acetyl-L-homoserine acetate-lyase (L-homocysteine forming) | H2S2O3 + O-Acetyl-L-homoserine + trdrd -> Acetate + H+ + Sulfite + Homocysteine + trdox | cytosol | - | ALVIN_RS05095 and ALVIN_RS07635 | -
rxn00693_c0: 5-Methyltetrahydrofolate:L-homocysteine S-methyltransferase | Homocysteine + 5-Methyltetrahydrofolate <-> L-Methionine + Tetrahydrofolate | cytosol | 2.1.1.13 | ALVIN_RS08035 | -
rxn00141_c0: S-Adenosyl-L-homocysteine hydrolase | H2O + S-Adenosyl-homocysteine <-> Homocysteine + Adenosine | cytosol | 3.3.1.1 | ALVIN_RS01605 and ALVIN_RS09565 | -
rxn01304_c0: Succinyl-CoA:L-homoserine O-succinyltransferase | Succinyl-CoA + L-Homoserine -> CoA + O-Succinyl-L-homoserine | cytosol | 2.3.1.46 | ALVIN_RS12450 | -
rxn05957_c0: O4-succinyl-L-homoserine:hydrogen sulfide S-(3-amino-3-carboxypropyl)transferase | H2S + O-Succinyl-L-homoserine -> Succinate + Homocysteine | cytosol | 2.5.1.-, 2.5.1.48 | ALVIN_RS05095 and ALVIN_RS07635 | -